Pseudomonas_aeruginosa_PA7_SEED_model (liaochen1988/Source_code_for_Pseudomonas_Metabolomics_Paper): Galactose metabolism
Organism: Pseudomonas paraeruginosa PA7
3 reactions and 5 genes.
The model file names no subsystems; reactions are grouped by the subsystem or pathway that their identifiers have in BiGG, VMH, KEGG or MetaCyc, so a group may be only a fragment of its pathway.

- ATP + D-Tagatose 6-phosphate <-> ADP + H+ + D-Tagatose 1,6-biphosphate in the cytosol_0. ATP:D-tagatose-6-phosphate 1-phosphotransferase (EC 2.7.1.11, 2.7.1.144, 2.7.1.56), encoded by fig|287.6657.peg.1557 and unknown gene.
- UDP-glucose <-> UDP-galactose in the cytosol_0. UDPglucose 4-epimerase (EC 5.1.3.2), encoded by fig|287.6657.peg.1954 or fig|287.6657.peg.1017 or fig|287.6657.peg.1935.
- 2-Dehydro-3-deoxy-D-galactonate 6-phosphate <-> Pyruvate + Glyceraldehyde3-phosphate in the cytosol_0. 2 dehydro 3 deoxy D galactonate 6 phosphate D glyceraldehyde 3 phosphate lyase pyruvate forming (EC 4.1.2.21, 4.1.2.55), encoded by fig|287.6657.peg.726.

Genes: fig|287.6657.peg.1557, fig|287.6657.peg.1954, fig|287.6657.peg.1017, fig|287.6657.peg.1935, fig|287.6657.peg.726